EMBL GEMs Johnsonella ignava ATCC 51276, a genome-scale metabolic model of Johnsonella ignava ATCC 51276: subsystems with one or two reactions
The model file names no subsystems; reactions are grouped by the subsystem or pathway that their identifiers have in BiGG, VMH, KEGG or MetaCyc, so a group may be only a fragment of its pathway.

1 2 Propanediol Catabolism
1. R Propane 1 2 diol dehydratase (12PPDRDH)
   (R)-Propane-1,2-diol => H2O + Propanal  (cytosol)
2. Methylmalonate-semialdehyde dehydrogenase (propanol) (MMSAD2), EC 1.2.1.87
   Coenzyme A + Nicotinamide adenine dinucleotide + Propanal <=> H+ + Nicotinamide adenine dinucleotide - reduced + Propanoyl-CoA  (cytosol)

PHAs Metabolism
1. 3 Hydroxyacyl ACPCoA Transacylase (3HAACOAT80)
   (R)-3-Hydroxyoctanoyl-[acyl-carrier protein] + Coenzyme A <=> Acyl carrier protein + (R)-Hydroxyoctanoyl-CoA  (cytosol)
2. 3R  3 Hydroxyacyl CoANADP oxidoreductase (RHACOAR80), EC 1.1.1.36
   3-Oxooctanoyl-CoA + H+ + Nicotinamide adenine dinucleotide phosphate - reduced <=> Nicotinamide adenine dinucleotide phosphate + (R)-Hydroxyoctanoyl-CoA  (cytosol)

Aromatic Compounds Degradation, B Ketoadipate pathway
1. 3-oxoadipate CoA-transferase (3OADPCOAT), EC 2.8.3.6
   Succinyl-CoA + 3-Oxoadipate => 3-Oxoadipyl-CoA + Succinate  (cytosol)

Benzoate degradation
1. 3-oxoadipyl-CoA thiolase (3OXCOAT), EC 2.3.1.174
   Coenzyme A + 3-Oxoadipyl-CoA => Acetyl-CoA + Succinyl-CoA  (cytosol)
   Genes: WP_005541659.1

Nucleotide Metabolism
1. Adenylate kinase (Inorganic triphosphate) (ADK2), EC 2.7.4.3
   AMP + Inorganic triphosphate <=> ADP + Diphosphate  (cytosol)
   Genes: WP_005539239.1
2. 5-Methylcytosine aminohydrolase (MCSNAH), EC 3.5.4.1
   H+ + H2O + 5-Methylcytosine <=> Ammonium + Thymine  (cytosol)
   Genes: WP_005540609.1

Nucleotides
1. Adenylate kinase (d form) (ADKd)
   DAMP + DATP <=> 2 DADP  (cytosol)
   Genes: WP_005539239.1
2. Adenylate kinase (CYTK2_1)
   CTP + DCMP <=> CDP + DCDP  (cytosol)

Riboflavin metabolism
1. GTP cyclohydrolase II (GTPCII)
   GTP + 3 H2O => Formate + 2 H+ + Diphosphate + 2 5 Diamino 6 hydroxy 4 5 phosphoribosylamino pyrimidine  (cytosol)
   Genes: WP_005541584.1
2. Diaminohydroxyphosphoribosylaminopyrimidine deaminase (DHPPDA)
   H+ + H2O + 2 5 Diamino 6 hydroxy 4 5 phosphoribosylamino pyrimidine => 5-Amino-6-(5'-phosphoribosylamino)uracil + Ammonium  (cytosol)
   Genes: WP_005541579.1

Polyprenyl Metabolism
1. Decaprenyl synthase (DPPS), EC 2.5.1.91
   Farnesyl diphosphate + 7 Isopentenyl diphosphate => 7 Diphosphate + All trans Decaprenyl diphosphate  (cytosol)
   Genes: WP_005539320.1
2. Undecaprenyl-diphosphate synthase (UDPDPS)
   Isopentenyl diphosphate + All trans Decaprenyl diphosphate => Diphosphate + Undecaprenyl diphosphate  (cytosol)
   Genes: WP_005539320.1

Redox Metabolism
1. Formyl coa hydrolase (FCOAH2), EC 3.1.2.10
   Formyl-CoA + H2O => Coenzyme A + Formate + H+  (cytosol)

Central Metabolism
1. Fumarate reductase / succinate dehydrogenase (irreversible) (periplasmic, membrane potential dissipating) (FRD2rpp)
   Menaquinone 8 [cytosol] + Succinate [cytosol] + 2 H+ [periplasm] => Fumarate [cytosol] + 2 H+ [cytosol] + Menaquinol 8 [cytosol]
2. Pyruvate,phosphate dikinase. (PPDK), EC 2.7.9.1
   ATP + Phosphate + Pyruvate => AMP + H+ + Phosphoenolpyruvate + Diphosphate  (cytosol)
   Genes: WP_005541769.1

One carbon pool by folate
1. Glycine cleavage complex (GCCb), EC 2.1.2.10
   5,6,7,8-Tetrahydrofolate + S Aminomethyldihydrolipoylprotein => 5,10-Methylenetetrahydrofolate + Ammonium + Dihydrolipolprotein  (cytosol)
   Genes: WP_005540333.1

Putative Transporters
1. 4-aminobutyrate/glutamate antiport (GLUABUTt7)
   4-Aminobutanoate [cytosol] + L-Glutamate [extracellular space] <=> L-Glutamate [cytosol] + 4-Aminobutanoate [extracellular space]

Glyoxylate Metabolism
1. Glycerate kinase (GLYCK), EC 2.7.1.31
   ATP + (R)-Glycerate => 3-Phospho-D-glycerate + ADP + H+  (cytosol)
2. OXACOAL, EC 6.2.1.8
   ATP + Coenzyme A + Oxalate => AMP + Oxalyl-CoA + Diphosphate  (cytosol)

Glyoxylate and dicarboxylate metabolism
1. Glycolate oxidase (GLYCTO1), EC 1.1.3.15
   Glycolate + O2 => Glyoxylate + Hydrogen peroxide  (cytosol)
   Genes: WP_005540467.1
2. Serine-glyoxilate aminotransferase (SPT_syn), EC 2.6.1.45
   Glyoxylate + L-Serine <=> Glycine + Hydroxypyruvate  (cytosol)

Nitrite metabolism
1. Hydroxylamine reductase (HAMR), EC 1.7.99.1
   2 H+ + Nicotinamide adenine dinucleotide - reduced + Hydroxylamine => H2O + Nicotinamide adenine dinucleotide + Ammonium  (cytosol)
   Genes: WP_040882012.1
2. NTRARz
   Nitrate + Reduced thioredoxin => H2O + Nitrite + Oxidized thioredoxin  (cytosol)
   Genes: WP_005542152.1

Starch and sucrose metabolism
1. Alpha glucosidase (MALT), EC 3.2.1.20
   H2O + Maltose => 2 D-Glucose  (cytosol)
   Genes: WP_005540672.1

Fructose and mannose metabolism
1. Mannose 1 phosphate guanylyltransferase (MAN1PT), EC 2.7.7.13
   GTP + H+ + D-Mannose 1-phosphate => GDP-D-mannose + Diphosphate  (cytosol)
   Genes: WP_005540768.1 or WP_040882656.1
2. D sorbitol dehydrogenase  D fructose producing (SBTD_D2), EC 1.1.1.15
   Nicotinamide adenine dinucleotide + D-Sorbitol => D-Fructose + H+ + Nicotinamide adenine dinucleotide - reduced  (cytosol)
   Genes: WP_005539795.1

Carbohydrates and related molecules
1. Methyl cis aconitase (MCA)
   2-Methylcitrate <=> Methylisocitrate  (cytosol)

Photosynthesis
1. Mehler reaction (MEHLER), EC 1.6.3.2
   H+ + Nicotinamide adenine dinucleotide phosphate - reduced + 0.5 O2 => H2O + Nicotinamide adenine dinucleotide phosphate  (cytosol)
   Genes: WP_005540288.1

NAD Metabolism
1. Nicotinate-mononucleotide adenylyltransferase (NADS2), EC 6.3.5.1
   ATP + Deamino-NAD+ + L-Glutamine + H2O => AMP + L-Glutamate + H+ + Nicotinamide adenine dinucleotide + Diphosphate  (cytosol)
   Genes: WP_005541684.1

Nicotinate and nicotinamide metabolism
1. NAPRTase (NAPRT), EC 2.4.2.11
   H+ + Nicotinate + 5-Phospho-alpha-D-ribose 1-diphosphate => Nicotinate D-ribonucleotide + Diphosphate  (cytosol)
   Genes: WP_005541602.1

Biomass and maintenance functions
1. Nucleoside-triphosphatase (ATP) (NTP1), EC 3.6.4.9
   ATP + H2O => ADP + H+ + Phosphate  (cytosol)
   Genes: WP_005539764.1 or WP_005540187.1 or WP_005540336.1
2. ATP maintenance requirement (ATPM), EC 3.6.1.15, 3.6.1.3, 3.6.1.5
   ATP + H2O => ADP + H+ + Phosphate  (cytosol)
   Genes: none (spontaneous)

Nitrate Reduction Pathway
1. Nitrite Reductase (hydroxylamine forming) (NTRIR5)
   5 H+ + Nitrite + 2 Ferredoxin (reduced form 4:2) => H2O + 2 Ferredoxin (oxidized form 4:2) + Hydroxylamine  (cytosol)

Amino Acid Metabolism
1. Pyridoxal-5-phosphate synthase (PLPS)
   Glyceraldehyde 3-phosphate + L-Glutamine + Alpha-D-Ribose 5-phosphate => L-Glutamate + H+ + 3 H2O + Phosphate + Pyridoxal 5'-phosphate  (cytosol)
2. Ornithine transacetylase (ORNTAC), EC 2.3.1.35
   N2-Acetyl-L-ornithine + L-Glutamate <=> N-Acetyl-L-glutamate + Ornithine  (cytosol)
   Genes: WP_005539057.1

Gluconeogenesis
1. Pyruvate dehydrogenase (lipoamide) (PDHa), EC 1.2.4.1
   H+ + Pyruvate + Lipoamide => CO2 + S-Acetyldihydrolipoamide  (cytosol)
   Genes: WP_005541539.1
2. Pyruvate dehydrogenase (dihydrolipoamide) reversible (PDHbr), EC 2.3.1.12
   Coenzyme A + S-Acetyldihydrolipoamide <=> Acetyl-CoA + Dihydrolipoamide  (cytosol)

TCA cycle
1. Pyruvate dehydrogenase (dihydrolipoamide dehydrogenase) reversible (PDHcr), EC 1.8.1.4
   Nicotinamide adenine dinucleotide + Dihydrolipoamide => H+ + Nicotinamide adenine dinucleotide - reduced + Lipoamide  (cytosol)
   Genes: WP_005540325.1 or WP_005541539.1

Nucleotides and nucleic acids
1. Phosphoribosylaminoimidazole synthetase (PRAIS_1), EC 6.3.3.1
   ATP + 2-(Formamido)-N1-(5-phospho-D-ribosyl)acetamidine => ADP + 5-amino-1-(5-phospho-D-ribosyl)imidazole + H+ + Phosphate  (cytosol)
   Genes: WP_005541613.1

ATP-driven transport
1. Raffinose transport via ABC system (import) (RAFFabc)
   ATP [cytosol] + H2O [cytosol] + Raffinose [extracellular space] => ADP [cytosol] + H+ [cytosol] + Phosphate [cytosol] + Raffinose [cytosol]
2. L-threonine transport via ABC system (THRabc)
   ATP [cytosol] + H2O [cytosol] + L-Threonine [extracellular space] => ADP [cytosol] + H+ [cytosol] + Phosphate [cytosol] + L-Threonine [cytosol]
   Genes: WP_005539326.1 and WP_005539328.1 and WP_005539330.1 and WP_005539333.1 and WP_040882092.1

Raffinose Metabolism
1. Raffinose hydrolyzing enzyme (RAFH), EC 3.2.1.26
   H2O + Raffinose => D-Fructose + Melibiose  (cytosol)
   Genes: WP_005539552.1 or WP_083816635.1

Pentose and glucuronate interconversions
1. Ribitol transport in via proton symporter (Rbtt2)
   H+ [extracellular space] + Ribitol [extracellular space] => H+ [cytosol] + Ribitol [cytosol]
2. Ribitol dehydrogenase (RBTDG), EC 1.1.1.56
   Nicotinamide adenine dinucleotide + Ribitol <=> H+ + Nicotinamide adenine dinucleotide - reduced + D-Ribulose  (cytosol)

Secondary transporters
1. D sorbitol transport in via proton symport (SBTt2)
   H+ [extracellular space] + D-Sorbitol [extracellular space] => H+ [cytosol] + D-Sorbitol [cytosol]

Oxidoreduction of electron transfer metabolites
1. Succinyl-coA reductase (NADPH) (SSCOARy), EC 1.2.1.76
   H+ + Nicotinamide adenine dinucleotide phosphate - reduced + Succinyl-CoA <=> Coenzyme A + Nicotinamide adenine dinucleotide phosphate + Succinic semialdehyde  (cytosol)

Lipopolysaccharide biosynthesis
1. DTDP-4-dehydrorhamnose reductase (TDPDRRr), EC 1.1.1.133
   DTDP-L-rhamnose + Nicotinamide adenine dinucleotide phosphate <=> DTDP-4-dehydro-6-deoxy-L-mannose + H+ + Nicotinamide adenine dinucleotide phosphate - reduced  (cytosol)
   Genes: WP_005540632.1

Cofactor and Prosthetic Group Metabolism
1. Hydrogen peroxide reductase (thioredoxin) (THIORDXi), EC 1.11.1.16
   Hydrogen peroxide + Reduced thioredoxin => 2 H2O + Oxidized thioredoxin  (cytosol)
   Genes: WP_005539116.1 and WP_083816638.1

Nucleotide interconversion
1. TMDSf, EC 2.1.1.45
   DUMP + Reduced FMN + 5,10-Methylenetetrahydrofolate => DTMP + FMN + 5,6,7,8-Tetrahydrofolate  (cytosol)

Thiamine metabolism
1. Thiaminase (TMN), EC 3.5.99.2
   H2O + Thiamin => 4-Amino-5-hydroxymethyl-2-methylpyrimidine + 4-Methyl-5-(2-hydroxyethyl)-thiazole + H+  (cytosol)
   Genes: WP_005541287.1

Tryptophan metabolism
1. Tryptophan transaminase (TRPTA), EC 2.6.1.27
   2-Oxoglutarate + L-Tryptophan <=> L-Glutamate + Indolepyruvate  (cytosol)
   Genes: WP_005541267.1

Aromatic Compounds Degradation, Toluene Pathway
1. Toluene monooxygenase  pWW0 (XMO), EC 1.14.13, 1.14.13.
   H+ + Nicotinamide adenine dinucleotide - reduced + O2 + Toluene => H2O + Nicotinamide adenine dinucleotide + Benzyl alcohol  (cytosol)